Cardiolipin Biosynthesis CL(a-13:0/a-13:0/i-15:0/a-13:0) (SMP0043806, PW044710)

Organism: Homo sapiens
Category: Disease

Description
Cardiolipin (CL) is an important component of the inner mitochondrial membrane where it constitutes about 20% of the total lipid composition. It is essential for the optimal function of numerous enzymes that are involved in mitochondrial energy metabolism. (Wikipedia) Cardiolipin biosynthesis occurs mainly in the mitochondria, but there also exists an alternative synthesis route for CDP-diacylglycerol that takes place in the endoplasmic reticulum. This second route may supplement this pathway. All membrane-localized enzymes are coloured dark green in the image. First, dihydroxyacetone phosphate (or glycerone phosphate) from glycolysis is used by the cytosolic enzyme glycerol-3-phosphate dehydrogenase [NAD(+)] to synthesize sn-glycerol 3-phosphate. Second, the mitochondrial outer membrane enzyme glycerol-3-phosphate acyltransferase esterifies an acyl-group to the sn-1 position of sn-glycerol 3-phosphate to form 1-acyl-sn-glycerol 3-phosphate (lysophosphatidic acid or LPA). Third, the enzyme 1-acyl-sn-glycerol-3-phosphate acyltransferase converts LPA into phosphatidic acid (PA or 1,2-diacyl-sn-glycerol 3-phosphate) by esterifying an acyl-group to the sn-2 position of the glycerol backbone. PA is then transferred to the inner mitochondrial membrane to continue cardiolipin synthesis. Fourth, magnesium-dependent phosphatidate cytidylyltransferase catalyzes the conversion of PA into CDP-diacylglycerol. Fifth, CDP-diacylglycerol--glycerol-3-phosphate 3-phosphatidyltransferase synthesizes phosphatidylglycerophosphate (PGP). Sixth, phosphatidylglycerophosphatase and protein-tyrosine phosphatase dephosphorylates PGP to form phosphatidylglycerol (PG). Last, cardiolipin synthase catalyzes the synthesis of cardiolipin by transferring a phosphatidyl group from a second CDP-diacylglycerol to PG. It requires a divalent metal cation cofactor. Newly synthesized cardiolipins undergo remodeling, a process carried out by the enzyme tafazzin. A mutated tafazzin gene disrupts this post-synthetic remodeling and causes Barth syndrome (BTHS), an X-linked human disease (PMID: 16973164). BTHS patients seem to lack acyl specificity and consequently, many potential cardiolipin species can exist (PMID: 16226238).

Proteins
Phosphatidate cytidylyltransferase 2 (CDS2, O95674); Cardiolipin synthase (CRLS1, Q9UJA2); CDP-diacylglycerol--glycerol-3-phosphate 3-phosphatidyltransferase, mitochondrial (PGS1, Q32NB8); Glycerol-3-phosphate acyltransferase 1, mitochondrial (GPAM, Q9HCL2); Glycerol-3-phosphate dehydrogenase [NAD(+)], cytoplasmic (GPD1, P21695); Phosphatidylglycerophosphatase and protein-tyrosine phosphatase 1 (PTPMT1, Q8WUK0); 1-acyl-sn-glycerol-3-phosphate acyltransferase epsilon (AGPAT5, Q9NUQ2)

Metabolites
Anteisotridecanoyl-CoA; CDP-DG(a-13:0/a-13:0); CDP-DG(i-15:0/a-13:0); CL(a-13:0/a-13:0/i-15:0/a-13:0); Coenzyme A; Cytidine monophosphate; Cytidine triphosphate; Dihydroxyacetone phosphate; Glycerol 3-phosphate; Hydrogen Ion; LPA(a-13:0/0:0); NAD; NADH; PA(a-13:0/a-13:0); PG(a-13:0/a-13:0); PGP(a-13:0/a-13:0); Phosphate; Pyrophosphate; Water

Reactions and transport
1. NADH + Dihydroxyacetone phosphate + Hydrogen Ion => NAD + Glycerol 3-phosphate; enzyme: Glycerol-3-phosphate dehydrogenase [NAD(+)], cytoplasmic (GPD1)
2. Anteisotridecanoyl-CoA + Glycerol 3-phosphate => Coenzyme A + LPA(a-13:0/0:0); enzyme: Glycerol-3-phosphate acyltransferase 1, mitochondrial (GPAM)
3. Anteisotridecanoyl-CoA + LPA(a-13:0/0:0) => Coenzyme A + PA(a-13:0/a-13:0); enzyme: 1-acyl-sn-glycerol-3-phosphate acyltransferase epsilon (AGPAT5)
4. Cytidine triphosphate + PA(a-13:0/a-13:0) => CDP-DG(a-13:0/a-13:0) + Pyrophosphate; enzyme: Phosphatidate cytidylyltransferase 2 (CDS2); EC 2.7.7.41
5. CDP-DG(a-13:0/a-13:0) + Glycerol 3-phosphate => Cytidine monophosphate + PGP(a-13:0/a-13:0); enzyme: CDP-diacylglycerol--glycerol-3-phosphate 3-phosphatidyltransferase, mitochondrial (PGS1); EC 2.7.8.5
6. Water + PGP(a-13:0/a-13:0) => Phosphate + PG(a-13:0/a-13:0); enzyme: Phosphatidylglycerophosphatase and protein-tyrosine phosphatase 1 (PTPMT1)
7. CDP-DG(i-15:0/a-13:0) + PG(a-13:0/a-13:0) => Cytidine monophosphate + CL(a-13:0/a-13:0/i-15:0/a-13:0); enzyme: Cardiolipin synthase (CRLS1)

Linked pathways
Glycolysis via Dihydroxyacetone phosphate

References
PMID 16678169, PMID 21173190, PMID 22409430, PMID 18238778, PMID 16460752, PMID 24549054, PMID 7772607, PMID 14702039, PMID 17974005